SRR9220541.asm1 (Gibbons-Lab/2021_microbiome_course_data): Transport, Inner Membrane (part 3 of 3)
Organism: an organism or community that the file does not name
404 reactions and 330 genes.
The model file names no subsystems; reactions are grouped by the subsystem or pathway that their identifiers have in BiGG, VMH, KEGG or MetaCyc, so a group may be only a fragment of its pathway.

reaction | equation | compartment | EC | gene rule | PMID
Phosphatidylglycerophosphate transport via ABC system (n-C14:1, periplasm) | ATP [cytosol] + H2O [cytosol] + Phosphatidylglycerophosphate (ditetradec-7-enoyl, n-C14:1) [cytosol] -> ADP [cytosol] + H+ [cytosol] + Phosphatidylglycerophosphate (ditetradec-7-enoyl, n-C14:1) [periplasm] + Phosphate [cytosol] | several | - | k141_18_6 | -
Phosphatidylglycerophosphate transport via ABC system (n-C16:0, periplasm) | ATP [cytosol] + H2O [cytosol] + Phosphatidylglycerophosphate (dihexadecanoyl, n-C16:0) [cytosol] -> ADP [cytosol] + H+ [cytosol] + Phosphatidylglycerophosphate (dihexadecanoyl, n-C16:0) [periplasm] + Phosphate [cytosol] | several | - | k141_18_6 | -
Phosphatidylglycerophosphate transport via ABC system (n-C16:1, periplasm) | ATP [cytosol] + H2O [cytosol] + Phosphatidylglycerophosphate (dihexadec-9-enoyl, n-C16:1) [cytosol] -> ADP [cytosol] + H+ [cytosol] + Phosphatidylglycerophosphate (dihexadec-9-enoyl, n-C16:1) [periplasm] + Phosphate [cytosol] | several | - | k141_18_6 | -
Phosphatidylglycerophosphate transport via ABC system (n-C18:0, periplasm) | ATP [cytosol] + H2O [cytosol] + Phosphatidylglycerophosphate (dioctadecanoyl, n-C18:0) [cytosol] -> ADP [cytosol] + H+ [cytosol] + Phosphatidylglycerophosphate (dioctadecanoyl, n-C18:0) [periplasm] + Phosphate [cytosol] | several | - | k141_18_6 | -
Phosphatidylglycerophosphate transport via ABC system (n-C18:1, periplasm) | ATP [cytosol] + H2O [cytosol] + Phosphatidylglycerophosphate (dioctadec-11-enoyl, n-C18:1) [cytosol] -> ADP [cytosol] + H+ [cytosol] + Phosphatidylglycerophosphate (dioctadec-11-enoyl, n-C18:1) [periplasm] + Phosphate [cytosol] | several | - | k141_18_6 | -
Phosphate transport in via three Na+ symporter (periplasm) | 3 Sodium [periplasm] + Phosphate [periplasm] -> 3 Sodium [cytosol] + Phosphate [cytosol] | several | - | k141_45_9 | -
Pantothenate sodium symporter (periplasm) | Sodium [periplasm] + (R)-Pantothenate [periplasm] -> Sodium [cytosol] + (R)-Pantothenate [cytosol] | several | - | k141_179_9 | -
Propanal transport via channel (periplasm) | Propanal [cytosol] <-> Propanal [periplasm] | several | - | - | -
H+/Propionate symporter (periplasm) | H+ [periplasm] + Propionate (n-C3:0) [periplasm] -> H+ [cytosol] + Propionate (n-C3:0) [cytosol] | several | - | k141_71_137 | -
Na+/Propionate symporter (periplasm) | Sodium [periplasm] + Propionate (n-C3:0) [periplasm] -> Sodium [cytosol] + Propionate (n-C3:0) [cytosol] | several | - | k141_266_119 or k141_71_137 | -
3-phenylpropionate transport via proton symport, reversible (periplasm) | H+ [periplasm] + Phenylpropanoate [periplasm] -> H+ [cytosol] + Phenylpropanoate [cytosol] | several | - | k141_304_15 | -
L-Prolinylglycine (Pro-Gly) transport via ABC system (periplasm) | ATP [cytosol] + H2O [cytosol] + L-Prolinylglycine [periplasm] -> ADP [cytosol] + H+ [cytosol] + Phosphate [cytosol] + L-Prolinylglycine [cytosol] | several | - | k141_247_10 and k141_247_12 and k141_247_7 and k141_247_8 and k141_247_9 | -
L-proline transport via ABC system (periplasm) | ATP [cytosol] + H2O [cytosol] + L-Proline [periplasm] -> ADP [cytosol] + H+ [cytosol] + Phosphate [cytosol] + L-Proline [cytosol] | several | - | k141_80_22 or (k141_87_13 and k141_87_14) or (k141_185_113 and k141_185_114 and k141_185_115) or (k141_80_22 and k141_80_23 and k141_80_24) or (k141_48_1 and k141_48_2 and k141_48_3 and k141_48_4) | -
L-proline reversible transport via proton symport (periplasm) | H+ [periplasm] + L-Proline [periplasm] -> H+ [cytosol] + L-Proline [cytosol] | several | - | k141_263_14 or k141_71_90 | -
Na+/Proline-L symporter (periplasm) | Sodium [periplasm] + L-Proline [periplasm] -> Sodium [cytosol] + L-Proline [cytosol] | several | - | k141_266_119 | -
Pseudouridine transport via permease | Pseudouridine [periplasm] -> Pseudouridine [cytosol] | several | - | k141_93_26 | -
Putrescine transport via ABC system (periplasm) | ATP [cytosol] + H2O [cytosol] + Putrescine [periplasm] -> ADP [cytosol] + H+ [cytosol] + Phosphate [cytosol] + Putrescine [cytosol] | several | 3.6.3.31 | k141_2_30 or (k141_261_21 and k141_266_19) or (k141_2_29 and k141_2_30) or (k141_2_29 and k141_2_30 and k141_2_32) or (k141_261_20 and k141_261_21 and k141_261_22 and k141_261_23) or (k141_266_19 and k141_266_20 and k141_266_21 and k141_266_22) or (k141_2_29 and k141_2_30 and k141_2_31 and k141_2_32) | -
Putrescine/ornithine antiporter (periplasm) | Ornithine [cytosol] + Putrescine [periplasm] <-> Ornithine [periplasm] + Putrescine [cytosol] | several | - | k141_302_44 | -
Arginine/ornithine antiporter (periplasm) | L-Arginine [periplasm] + Ornithine [cytosol] <-> L-Arginine [cytosol] + Ornithine [periplasm] | several | - | k141_178_7 | -
Arginine/agmatine antiport (periplasm) | Agmatine [cytosol] + L-Arginine [periplasm] <-> Agmatine [periplasm] + L-Arginine [cytosol] | several | - | k141_71_85 | -
L-arginine transport out via proton antiport (cytoplasm to periplasm) | L-Arginine [cytosol] + H+ [periplasm] -> L-Arginine [periplasm] + H+ [cytosol] | several | - | k141_184_1 | -
L-arginine transport via ABC system (periplasm) | L-Arginine [periplasm] + ATP [cytosol] + H2O [cytosol] -> ADP [cytosol] + L-Arginine [cytosol] + H+ [cytosol] + Phosphate [cytosol] | several | 3.6.3.21 | (k141_176_220 and k141_48_1) or (k141_138_121 and k141_138_122 and k141_138_123) or (k141_138_121 and k141_138_122 and k141_138_123 and k141_138_125) or (k141_261_13 and k141_261_14 and k141_261_15 and k141_261_16) or (k141_48_1 and k141_48_2 and k141_48_3 and k141_48_4) or (k141_261_13 and k141_261_14 and k141_261_15 and k141_261_16 and k141_261_17) | -
L lysine transport in via proton symport  periplasm | L-Arginine [periplasm] + H+ [periplasm] -> L-Arginine [cytosol] + H+ [cytosol] | several | - | k141_244_24 | -
Ornithine transport via ABC system (periplasm) | ATP [cytosol] + H2O [cytosol] + Ornithine [periplasm] -> ADP [cytosol] + H+ [cytosol] + Ornithine [cytosol] + Phosphate [cytosol] | several | 3.6.3.21 | (k141_138_121 and k141_138_122 and k141_138_123) or (k141_138_121 and k141_138_122 and k141_138_123 and k141_138_125) or (k141_138_121 and k141_138_122 and k141_261_15 and k141_261_17) | -
Putrescine transport in via proton symport | H+ [periplasm] + Putrescine [periplasm] -> H+ [cytosol] + Putrescine [cytosol] | several | - | k141_242_76 or k141_268_47 or k141_302_44 | -
Pyridoxamine import | Pyridoxamine [periplasm] -> Pyridoxamine [cytosol] | several | - | - | -
Pyridoxine import | Pyridoxine [periplasm] -> Pyridoxine [cytosol] | several | - | - | -
Pyridoxal import | Pyridoxal [periplasm] -> Pyridoxal [cytosol] | several | - | - | -
Pyruvate reversible transport via proton symport (periplasm) | H+ [periplasm] + Pyruvate [periplasm] -> H+ [cytosol] + Pyruvate [cytosol] | several | - | k141_71_137 | -
Pyruvate transport via sodium symport | Sodium [periplasm] + Pyruvate [periplasm] -> Sodium [cytosol] + Pyruvate [cytosol] | several | - | k141_71_137 | -
P methyltoluene passive diffusion | P-methyltoluene [periplasm] -> P-methyltoluene [cytosol] | several | - | - | -
Quinateproton symport transport | H+ [periplasm] + Quinate [periplasm] -> H+ [cytosol] + Quinate [cytosol] | several | - | k141_284_21 | -
D-ribose transport via ABC system (periplasm) | ATP [cytosol] + H2O [cytosol] + D-Ribose [periplasm] -> ADP [cytosol] + H+ [cytosol] + Phosphate [cytosol] + D-Ribose [cytosol] | several | 3.6.3.17 | k141_179_15 or (k141_243_21 and k141_243_22 and k141_243_24) or (k141_243_22 and k141_243_23 and k141_243_24) or (k141_304_26 and k141_72_5 and k141_72_6) or (k141_71_112 and k141_71_113 and k141_71_114) or (k141_72_6 and k141_72_7 and k141_72_8) or (k141_243_21 and k141_243_22 and k141_243_23 and k141_243_24) or (k141_72_5 and k141_72_6 and k141_72_7 and k141_72_8) | -
L-rhamnose transport via proton symport (periplasm) | H+ [periplasm] + L-Rhamnose [periplasm] -> H+ [cytosol] + L-Rhamnose [cytosol] | several | - | k141_23_8 | -
Salmochelin S4 transport via ABC system periplasm | ATP [cytosol] + H2O [cytosol] + Salmochelin-S4 [cytosol] -> ADP [cytosol] + H+ [cytosol] + Phosphate [cytosol] + Salmochelin-S4 [periplasm] | several | - | k141_18_6 or k141_283_13 | -
Shikimate transport in via proton symport (periplasm) | H+ [periplasm] + Shikimate [periplasm] -> H+ [cytosol] + Shikimate [cytosol] | several | - | k141_21_44 or k141_22_11 or k141_284_21 | -
Sulfite transport via ABC system (periplasm) | ATP [cytosol] + H2O [cytosol] + Sulfite [periplasm] -> ADP [cytosol] + H+ [cytosol] + Phosphate [cytosol] + Sulfite [cytosol] | several | - | k141_23_19 and k141_318_19 and k141_318_20 and k141_318_21 | -
Sulfate transport via sodium symport | Sodium [periplasm] + Sulfate [periplasm] -> Sodium [cytosol] + Sulfate [cytosol] | several | - | k141_138_105 | -
Sulfoacetate transport via ABC system (periplasm) | ATP [cytosol] + H2O [cytosol] + Sulfoacetate [periplasm] -> ADP [cytosol] + H+ [cytosol] + Phosphate [cytosol] + Sulfoacetate [cytosol] | several | - | k141_18_28 or k141_256_21 or (k141_18_25 and k141_18_28) or (k141_18_26 and k141_256_21) or (k141_18_25 and k141_18_26 and k141_18_28) or (k141_256_20 and k141_256_21 and k141_256_22) | -
D-tartrate transport via proton symport (3 H) (periplasm) | 3 H+ [periplasm] + D-tartrate [periplasm] -> 3 H+ [cytosol] + D-tartrate [cytosol] | several | - | k141_71_78 | -
Taurine transport via ABC system (periplasm) | ATP [cytosol] + H2O [cytosol] + Taurine [periplasm] -> ADP [cytosol] + H+ [cytosol] + Phosphate [cytosol] + Taurine [cytosol] | several | 3.6.3.36 | k141_256_21 or (k141_18_26 and k141_256_21) or (k141_18_25 and k141_18_26 and k141_18_28) or (k141_256_20 and k141_256_21 and k141_256_22) | -
Thiocyanate transport via diffusion  periplasm to periplasm | Thiocyanate [periplasm] <-> Thiocyanate [cytosol] | several | - | none (spontaneous) | -
Thymidine transport in via proton symport (periplasm) | H+ [periplasm] + Thymidine [periplasm] -> H+ [cytosol] + Thymidine [cytosol] | several | - | k141_154_18 or k141_21_40 | -
Thiamine transport via ABC system (periplasm) | ATP [cytosol] + H2O [cytosol] + Thiamin [periplasm] -> ADP [cytosol] + H+ [cytosol] + Phosphate [cytosol] + Thiamin [cytosol] | several | - | k141_327_43 and k141_327_44 and k141_327_45 | -
Thymine transport out via proton antiport  periplasm | H+ [periplasm] + Thymine [periplasm] -> H+ [cytosol] + Thymine [cytosol] | several | - | k141_61_4 | -
Trinitrotoluene transport via diffusion  periplasm to cytosol  irreversible | 2 4 6 Trinitrotoluene [periplasm] -> 2 4 6 Trinitrotoluene [cytosol] | several | - | - | -
Tetracycline transport | H+ [periplasm] + Tetracycline [periplasm] -> H+ [cytosol] + Tetracycline [cytosol] | several | - | - | -
Uric acid transporter | H+ [periplasm] + Urate [periplasm] -> H+ [cytosol] + Urate [cytosol] | several | - | k141_184_38 | -
Uracil transport in via proton symport (periplasm) | H+ [periplasm] + Uracil [periplasm] -> H+ [cytosol] + Uracil [cytosol] | several | - | k141_167_40 or k141_266_129 or k141_325_11 | -
Urea transport via facilitate diffusion (periplasm) | Urea [periplasm] <-> Urea [cytosol] | several | - | k141_23_29 | -
Uridine transport in via proton symport (periplasm) | H+ [periplasm] + Uridine [periplasm] -> H+ [cytosol] + Uridine [cytosol] | several | - | k141_154_18 or k141_21_40 | -
Xanthine transport in via proton symport (periplasm) | H+ [periplasm] + Xanthine [periplasm] -> H+ [cytosol] + Xanthine [cytosol] | several | - | k141_167_40 or k141_184_38 or k141_325_11 | -
Xanthosine transport via proton symport (periplasm) | H+ [periplasm] + Xanthosine [periplasm] -> H+ [cytosol] + Xanthosine [cytosol] | several | - | k141_318_3 | -
L-xylulose transport in via proton symport (periplasm) | H+ [periplasm] + L-Xylulose [periplasm] -> H+ [cytosol] + L-Xylulose [cytosol] | several | - | k141_255_26 and k141_255_27 and k141_255_28 | -
D-xylose transport via ABC system (periplasm) | ATP [cytosol] + H2O [cytosol] + D-Xylose [periplasm] -> ADP [cytosol] + H+ [cytosol] + Phosphate [cytosol] + D-Xylose [cytosol] | several | - | k141_247_36 and k141_255_37 and k141_72_7 | -
D-xylose transport in via proton symport (periplasm) | H+ [periplasm] + D-Xylose [periplasm] -> H+ [cytosol] + D-Xylose [cytosol] | several | - | k141_21_16 or k141_280_32 or k141_90_2 | -
4-hydroxybenzoate transport out via antiporter | 4-Hydroxybenzoate [cytosol] + H+ [periplasm] -> 4-Hydroxybenzoate [periplasm] + H+ [cytosol] | several | - | k141_179_33 and k141_179_34 | -
UHBZ1t LPAREN pp RPAREN | 4-Hydroxybenzoate [periplasm] + H+ [periplasm] -> 4-Hydroxybenzoate [cytosol] + H+ [cytosol] | several | - | k141_244_6 | -
Autoinducer-2 ABC transporter | ATP [cytosol] + H2O [cytosol] + (2R,4S)-2-methyl-2,3,3,4-tetrahydroxytetrahydrofuran [periplasm] -> ADP [cytosol] + H+ [cytosol] + (2R,4S)-2-methyl-2,3,3,4-tetrahydroxytetrahydrofuran [cytosol] + Phosphate [cytosol] | several | - | k141_200_4 and k141_200_5 and k141_200_6 and k141_200_7 | -
Quorum signal AI-2 exporter | (2R,4S)-2-methyl-2,3,3,4-tetrahydroxytetrahydrofuran [cytosol] -> (2R,4S)-2-methyl-2,3,3,4-tetrahydroxytetrahydrofuran [periplasm] | several | - | k141_178_11 | -
L-alanine transport via ABC system (periplasm) | L-Alanine [periplasm] + ATP [cytosol] + H2O [cytosol] -> ADP [cytosol] + L-Alanine [cytosol] + H+ [cytosol] + Phosphate [cytosol] | several | - | (k141_185_113 and k141_185_114 and k141_185_115) or (k141_185_113 and k141_185_114 and k141_185_115 and k141_185_116 and k141_185_117) or (k141_185_113 and k141_185_114 and k141_185_115 and k141_185_116 and k141_185_119) | -
L-alanine export via facilited diffusion | L-Alanine [cytosol] -> L-Alanine [periplasm] | several | - | k141_80_13 | -
L-alanine transport in via proton symport (periplasm) | L-Alanine [periplasm] + H+ [periplasm] -> L-Alanine [cytosol] + H+ [cytosol] | several | - | k141_19_12 or k141_63_31 or k141_71_70 | -
L-alanine transport in via sodium symport (periplasm) | L-Alanine [periplasm] + Sodium [periplasm] -> L-Alanine [cytosol] + Sodium [cytosol] | several | - | k141_214_3 | -
L-arabinose transport via ABC system (periplasm) | L-Arabinose [periplasm] + ATP [cytosol] + H2O [cytosol] -> ADP [cytosol] + L-Arabinose [cytosol] + H+ [cytosol] + Phosphate [cytosol] | several | 3.6.3.17 | k141_176_204 and k141_176_205 and k141_176_206 | -
L-arabinose transport via proton antiport (periplasm) | L-Arabinose [cytosol] + H+ [periplasm] -> L-Arabinose [periplasm] + H+ [cytosol] | several | - | k141_200_19 | -
L-arabinose transport via proton symport (periplasm) | L-Arabinose [periplasm] + H+ [periplasm] -> L-Arabinose [cytosol] + H+ [cytosol] | several | - | k141_280_32 | -
Lysine/Cadaverine antiporter (periplasm) | 1,5-Diaminopentane [cytosol] + H+ [periplasm] + L-Lysine [periplasm] -> 1,5-Diaminopentane [periplasm] + H+ [cytosol] + L-Lysine [cytosol] | several | - | k141_71_68 | -
L-lysine transport out via proton antiport (cytoplasm to periplasm) | H+ [periplasm] + L-Lysine [cytosol] -> H+ [cytosol] + L-Lysine [periplasm] | several | - | k141_184_1 or k141_261_2 | -
L-lysine transport via ABC system (periplasm) | ATP [cytosol] + H2O [cytosol] + L-Lysine [periplasm] -> ADP [cytosol] + H+ [cytosol] + L-Lysine [cytosol] + Phosphate [cytosol] | several | 3.6.3.21 | (k141_176_220 and k141_48_1) or (k141_138_121 and k141_138_122 and k141_138_123) or (k141_138_121 and k141_138_122 and k141_138_123 and k141_138_125) or (k141_138_121 and k141_138_122 and k141_261_15 and k141_261_17) or (k141_138_123 and k141_138_125 and k141_261_16 and k141_48_1) | -
L-lysine transport in via proton symport (periplasm) | H+ [periplasm] + L-Lysine [periplasm] -> H+ [cytosol] + L-Lysine [cytosol] | several | - | k141_244_24 | -
Cadmium (Cd+2) transport out via proton antiport (periplasm) | Cadmium [cytosol] + H+ [periplasm] + Potassium [periplasm] -> Cadmium [periplasm] + H+ [cytosol] + Potassium [cytosol] | several | - | k141_187_7 or k141_261_130 or (k141_187_7 and k141_23_16) | -
Ammonium transport out via K+ antiport (periplasm) | Potassium [cytosol] + Ammonium [periplasm] -> Potassium [periplasm] + Ammonium [cytosol] | several | - | k141_283_10 | -
Cobalt transport out via proton antiporter (periplasm) | Co2+ [cytosol] + H+ [periplasm] + Potassium [periplasm] -> Co2+ [periplasm] + H+ [cytosol] + Potassium [cytosol] | several | - | k141_187_7 or k141_261_130 or (k141_187_7 and k141_23_16) | -
Iron(II) transport out via antiport (periplasm) | Fe2+ [cytosol] + H+ [periplasm] + Potassium [periplasm] -> Fe2+ [periplasm] + H+ [cytosol] + Potassium [cytosol] | several | - | k141_187_7 or (k141_187_7 and k141_23_16) | -
Iron (II) transport via ABC system (GTP) (periplasm) | Fe2+ [periplasm] + GTP [cytosol] + H2O [cytosol] -> Fe2+ [cytosol] + GDP [cytosol] + H+ [cytosol] + Phosphate [cytosol] | several | - | k141_185_68 | -
H+/K+ gastric/non-gastric P-ATPase and ABC ATPase (periplasm) | ATP [cytosol] + H2O [cytosol] + Potassium [periplasm] -> ADP [cytosol] + H+ [periplasm] + Potassium [cytosol] + Phosphate [cytosol] | several | 3.6.3.10, 3.6.3.12 | k141_302_49 and k141_302_50 and k141_302_51 | -
Nickel transport out via antiport (periplasm) | H+ [periplasm] + Potassium [periplasm] + Nickel [cytosol] -> H+ [cytosol] + Potassium [cytosol] + Nickel [periplasm] | several | - | k141_187_7 or k141_261_130 or (k141_187_7 and k141_23_16) | -
Zinc transport out via antiport (periplasm) | H+ [periplasm] + Potassium [periplasm] + Zinc [cytosol] -> H+ [cytosol] + Potassium [cytosol] + Zinc [periplasm] | several | - | k141_187_7 or k141_261_130 or (k141_187_7 and k141_23_16) | -
D-carnitine transport via ABC system (periplasm) | ATP [cytosol] + D-Carnitine [periplasm] + H2O [cytosol] -> ADP [cytosol] + D-Carnitine [cytosol] + H+ [cytosol] + Phosphate [cytosol] | several | - | k141_80_22 and k141_80_23 and k141_80_24 | -
L-carnitine/D-carnitine antiporter (periplasm) | D-Carnitine [cytosol] + L-Carnitine [periplasm] -> D-Carnitine [periplasm] + L-Carnitine [cytosol] | several | - | k141_327_71 | -
D-carnitine outward transport (H+ antiport) | D-Carnitine [periplasm] + H+ [periplasm] -> D-Carnitine [cytosol] + H+ [cytosol] | several | - | k141_71_90 | -
Chromate transport via ABC system (periplasm) | ATP [cytosol] + Chromate [periplasm] + H2O [cytosol] -> ADP [cytosol] + Chromate [cytosol] + H+ [cytosol] + Phosphate [cytosol] | several | - | k141_23_19 and k141_318_19 and k141_318_20 and k141_318_21 | -
Chromate transport out via proton antiport (cytoplasm to periplasm) | Chromate [cytosol] + H+ [periplasm] -> Chromate [periplasm] + H+ [cytosol] | several | - | - | -
L-cysteine export via ABC system (cytoplasm to periplasm) | ATP [cytosol] + L-Cysteine [cytosol] + H2O [cytosol] -> ADP [cytosol] + L-Cysteine [periplasm] + H+ [cytosol] + Phosphate [cytosol] | several | 3.6.3.21 | k141_238_11 and k141_238_12 | -
L-cysteine uptake via ABC system (periplasm) | ATP [cytosol] + L-Cysteine [periplasm] + H2O [cytosol] -> ADP [cytosol] + L-Cysteine [cytosol] + H+ [cytosol] + Phosphate [cytosol] | several | 3.6.3.21 | k141_176_219 and k141_176_220 and k141_176_222 | -
L-cysteine export via facilitated transport | L-Cysteine [cytosol] -> L-Cysteine [periplasm] | several | - | k141_200_30 or k141_304_59 | -
D-arabinose transport via ABC system (periplasm) | D Arabinose [periplasm] + ATP [cytosol] + H2O [cytosol] -> ADP [cytosol] + D Arabinose [cytosol] + H+ [cytosol] + Phosphate [cytosol] | several | - | k141_176_204 and k141_176_205 and k141_176_206 | -
D-arabinose transport via proton antiport (periplasm) | D Arabinose [cytosol] + H+ [periplasm] -> D Arabinose [periplasm] + H+ [cytosol] | several | - | k141_200_19 | -
D-arabinose transport via proton symport (periplasm) | D Arabinose [periplasm] + H+ [periplasm] -> D Arabinose [cytosol] + H+ [cytosol] | several | - | k141_280_32 | -
Formate transport via proton symport (uptake only, periplasm) | Formate [periplasm] + H+ [periplasm] -> Formate [cytosol] + H+ [cytosol] | several | - | k141_167_35 or k141_173_5 or k141_190_13 | -
Formate transport via diffusion (cytoplasm to periplasm) | Formate [cytosol] -> Formate [periplasm] | several | - | k141_167_35 or k141_173_5 | -
Oxalate:Formate antiporter (periplasm) | Formate [cytosol] + Oxalate [periplasm] <-> Formate [periplasm] + Oxalate [cytosol] | several | - | k141_247_14 | -
Glycine transport in via proton symport (periplasm) | Glycine [periplasm] + H+ [periplasm] -> Glycine [cytosol] + H+ [cytosol] | several | - | k141_176_108 or k141_19_12 or k141_63_31 | -
Glycine transport via facillitated diffusion | Glycine [cytosol] <-> Glycine [periplasm] | several | - | k141_23_29 | -
Glycine transport in via sodium symport (periplasm) | Glycine [periplasm] + Sodium [periplasm] -> Glycine [cytosol] + Sodium [cytosol] | several | - | k141_214_3 | -
Guanosine transport in via proton symport (periplasm) | Guanosine [periplasm] + H+ [periplasm] -> Guanosine [cytosol] + H+ [cytosol] | several | - | k141_21_40 | -
Guanosine transport out via proton antiport (periplasm) | Guanosine [cytosol] + H+ [periplasm] -> Guanosine [periplasm] + H+ [cytosol] | several | - | k141_90_15 | -
Glutathione export via ABC system (cytoplasm to periplasm) | ATP [cytosol] + Reduced glutathione [cytosol] + H2O [cytosol] -> ADP [cytosol] + Reduced glutathione [periplasm] + H+ [cytosol] + Phosphate [cytosol] | several | - | k141_283_12 or (k141_238_11 and k141_238_12) | -
Reduced glutathione via ABC system (periplasm) | ATP [cytosol] + Reduced glutathione [periplasm] + H2O [cytosol] -> ADP [cytosol] + Reduced glutathione [cytosol] + H+ [cytosol] + Phosphate [cytosol] | several | - | k141_261_47 and k141_261_48 and k141_261_49 and k141_261_50 | -
L-isoleucine transport via ABC system (periplasm) | ATP [cytosol] + H2O [cytosol] + L-Isoleucine [periplasm] -> ADP [cytosol] + H+ [cytosol] + L-Isoleucine [cytosol] + Phosphate [cytosol] | several | - | (k141_185_113 and k141_185_114 and k141_185_115 and k141_185_119) or (k141_48_1 and k141_48_2 and k141_48_3 and k141_48_4) or (k141_185_113 and k141_185_114 and k141_185_115 and k141_185_116 and k141_185_117) or (k141_185_113 and k141_185_114 and k141_185_115 and k141_185_116 and k141_185_119) | -
L-isoleucine transport out via proton antiport (periplasm) | H+ [periplasm] + L-Isoleucine [cytosol] -> H+ [cytosol] + L-Isoleucine [periplasm] | several | - | k141_71_60 | -
L-isoleucine reversible transport via proton symport (periplasm) | H+ [periplasm] + L-Isoleucine [periplasm] -> H+ [cytosol] + L-Isoleucine [cytosol] | several | - | k141_263_15 | -
Inosine transport in via proton symport (periplasm) | H+ [periplasm] + Inosine [periplasm] -> H+ [cytosol] + Inosine [cytosol] | several | - | k141_154_18 or k141_21_40 or k141_318_3 | -
Inosine transport out via proton antiport (perisplasm) | H+ [periplasm] + Inosine [cytosol] -> H+ [cytosol] + Inosine [periplasm] | several | - | k141_90_15 | -
Lactose transport via proton aniport (periplasm) | H+ [periplasm] + Lactose [cytosol] -> H+ [cytosol] + Lactose [periplasm] | several | - | k141_200_19 or k141_93_20 | -
Lactose transport via proton symport (periplasm) | H+ [periplasm] + Lactose [periplasm] -> H+ [cytosol] + Lactose [cytosol] | several | - | k141_256_2 | -
L-leucine transport via ABC system (periplasm) | ATP [cytosol] + H2O [cytosol] + L-Leucine [periplasm] -> ADP [cytosol] + H+ [cytosol] + L-Leucine [cytosol] + Phosphate [cytosol] | several | - | (k141_185_113 and k141_185_114 and k141_185_115) or (k141_185_113 and k141_185_114 and k141_185_115 and k141_185_116) or (k141_185_113 and k141_185_114 and k141_185_115 and k141_185_119) or (k141_48_1 and k141_48_2 and k141_48_3 and k141_48_4) or (k141_185_113 and k141_185_114 and k141_185_115 and k141_185_116 and k141_185_117) or (k141_185_113 and k141_185_114 and k141_185_115 and k141_185_116 and k141_185_119) | -
L-leucine transport out via proton antiport (periplasm) | H+ [periplasm] + L-Leucine [cytosol] -> H+ [cytosol] + L-Leucine [periplasm] | several | - | k141_176_105 or k141_71_60 | -
L-leucine reversible transport via proton symport (periplasm) | H+ [periplasm] + L-Leucine [periplasm] -> H+ [cytosol] + L-Leucine [cytosol] | several | - | k141_263_15 | -
Melibiose transport in via symport (periplasm) | H+ [periplasm] + Melibiose [periplasm] -> H+ [cytosol] + Melibiose [cytosol] | several | - | k141_256_2 or k141_279_82 or k141_90_2 | -
Melibiose transport in via antiport (periplasm) | H+ [periplasm] + Melibiose [cytosol] -> H+ [cytosol] + Melibiose [periplasm] | several | - | k141_200_19 | -
L-methionine transport via ABC system (periplasm) | ATP [cytosol] + H2O [cytosol] + L-Methionine [periplasm] -> ADP [cytosol] + H+ [cytosol] + L-Methionine [cytosol] + Phosphate [cytosol] | several | - | (k141_124_2 and k141_124_3) or (k141_124_2 and k141_124_3 and k141_124_4) or (k141_48_1 and k141_48_2 and k141_48_3 and k141_48_4) | -
L-methionine tranport out via proton antiport (periplasm) | H+ [periplasm] + L-Methionine [cytosol] -> H+ [cytosol] + L-Methionine [periplasm] | several | - | k141_176_105 or k141_71_60 | -
Manganese transport in via permease (no H+) | Manganese [cytosol] -> Manganese [periplasm] | several | - | k141_176_129 | -
Manganese (Mn+2) transport in via proton symport (periplasm) | H+ [periplasm] + Manganese [periplasm] -> H+ [cytosol] + Manganese [cytosol] | several | - | k141_154_16 or (k141_164_3 and k141_164_4 and k141_164_5) | -
Protoheme transport via ABC system  periplasm to cytosol | ATP [cytosol] + H2O [cytosol] + Protoheme [periplasm] -> ADP [cytosol] + H+ [cytosol] + Protoheme [cytosol] + Phosphate [cytosol] | several | - | k141_172_10 and k141_172_11 and k141_172_6 and k141_309_3 | -
Protoheme transport via ABC system (periplasm) | ATP [cytosol] + H2O [cytosol] + Protoheme [cytosol] -> ADP [cytosol] + H+ [cytosol] + Protoheme [periplasm] + Phosphate [cytosol] | several | 3.6.3.41 | (k141_138_10 and k141_138_8 and k141_138_9) or (k141_138_10 and k141_138_6 and k141_138_7 and k141_138_8 and k141_138_9) | -
L-phenylalanine reversible transport via proton symport (periplasm) | H+ [periplasm] + L-Phenylalanine [periplasm] -> H+ [cytosol] + L-Phenylalanine [cytosol] | several | - | k141_181_2 or k141_185_132 or k141_187_6 or k141_327_2 | -
L-phenylalanine transport out (periplasm) | L-Phenylalanine [cytosol] -> L-Phenylalanine [periplasm] | several | - | k141_181_2 | -
L-serine reversible transport via proton symport (periplasm) | H+ [periplasm] + L-Serine [periplasm] -> H+ [cytosol] + L-Serine [cytosol] | several | - | k141_280_80 or k141_92_21 | -
L-serine export via facilitated transport | L-Serine [cytosol] -> L-Serine [periplasm] | several | - | k141_200_30 | -
L-serine via sodium symport (periplasm) | Sodium [periplasm] + L-Serine [periplasm] -> Sodium [cytosol] + L-Serine [cytosol] | several | - | k141_251_9 | -
Spermidine transport via ABC system (periplasm) | ATP [cytosol] + H2O [cytosol] + Spermidine [periplasm] -> ADP [cytosol] + H+ [cytosol] + Phosphate [cytosol] + Spermidine [cytosol] | several | 3.6.3.31 | (k141_261_21 and k141_266_19) or (k141_2_29 and k141_2_30) or (k141_2_29 and k141_2_30 and k141_2_32) or (k141_266_19 and k141_266_20 and k141_266_21 and k141_266_22) or (k141_2_29 and k141_2_30 and k141_2_31 and k141_2_32) | -
Spermidine transport out via proton antiport (periplasm) | H+ [periplasm] + Spermidine [cytosol] -> H+ [cytosol] + Spermidine [periplasm] | several | - | k141_178_12 and k141_178_13 | -
L-threonine transport via ABC system (periplasm) | ATP [cytosol] + H2O [cytosol] + L-Threonine [periplasm] -> ADP [cytosol] + H+ [cytosol] + Phosphate [cytosol] + L-Threonine [cytosol] | several | - | (k141_185_113 and k141_185_114 and k141_185_115 and k141_185_116 and k141_185_117) or (k141_185_113 and k141_185_114 and k141_185_115 and k141_185_116 and k141_185_119) | -
L-threonine efflux transport via proton antiport (periplasm) | H+ [periplasm] + L-Threonine [cytosol] -> H+ [cytosol] + L-Threonine [periplasm] | several | - | k141_261_69 or k141_63_55 | -
L-threonine reversible transport via proton symport (periplasm) | H+ [periplasm] + L-Threonine [periplasm] -> H+ [cytosol] + L-Threonine [cytosol] | several | - | k141_92_21 | -
L-threonine  via sodium symport (periplasm) | Sodium [periplasm] + L-Threonine [periplasm] -> Sodium [cytosol] + L-Threonine [cytosol] | several | - | k141_251_9 | -
L-tryptophan reversible transport via proton symport (periplasm) | H+ [periplasm] + L-Tryptophan [periplasm] -> H+ [cytosol] + L-Tryptophan [cytosol] | several | - | k141_128_60 or k141_181_2 or k141_185_132 or k141_20_38 or k141_327_2 | -
L-tryptophan transport out (periplasm) | L-Tryptophan [cytosol] -> L-Tryptophan [periplasm] | several | - | k141_181_2 | -
L-tyrosine reversible transport via proton symport (periplasm) | H+ [periplasm] + L-Tyrosine [periplasm] -> H+ [cytosol] + L-Tyrosine [cytosol] | several | - | k141_176_212 or k141_181_2 or k141_185_132 or k141_187_6 or k141_327_2 | -
L-tyrosine transport out (periplasm) | L-Tyrosine [cytosol] -> L-Tyrosine [periplasm] | several | - | k141_181_2 | -
L-valine transport via ABC system (periplasm) | ATP [cytosol] + H2O [cytosol] + L-Valine [periplasm] -> ADP [cytosol] + H+ [cytosol] + Phosphate [cytosol] + L-Valine [cytosol] | several | - | (k141_185_113 and k141_185_114 and k141_185_115 and k141_185_119) or (k141_48_1 and k141_48_2 and k141_48_3 and k141_48_4) or (k141_185_113 and k141_185_114 and k141_185_115 and k141_185_116 and k141_185_117) or (k141_185_113 and k141_185_114 and k141_185_115 and k141_185_116 and k141_185_119) | -
L-valine transport out via proton antiport (periplasm) | H+ [periplasm] + L-Valine [cytosol] -> H+ [cytosol] + L-Valine [periplasm] | several | - | k141_71_60 or (k141_80_26 and k141_80_27) | -
L-valine reversible transport via proton symport (periplasm) | H+ [periplasm] + L-Valine [periplasm] -> H+ [cytosol] + L-Valine [cytosol] | several | - | k141_263_15 or (k141_80_26 and k141_80_27) | -